lane122s000518_bin.1.p (franciscozorrilla/soil_auxo): Oxidative Phosphorylation
Organism: an organism or community that the file does not name
14 reactions and 18 genes.
The model file names no subsystems; reactions are grouped by the subsystem or pathway that their identifiers have in BiGG, VMH, KEGG or MetaCyc, so a group may be only a fragment of its pathway.

1. ATP synthase (four protons for one ATP) (periplasm) (ATPS4rpp), EC 3.6.3.14
   ADP [cytosol] + 4 H+ [periplasm] + Phosphate [cytosol] <=> ATP [cytosol] + H2O [cytosol] + 3 H+ [cytosol]
   Genes: NODE_29_length_23367_cov_124_392185_12 or (NODE_29_length_23367_cov_124_392185_12 and NODE_29_length_23367_cov_124_392185_19)

2. Calcium transport via ABC system (CA2abc), EC 3.6.3.8
   ATP [cytosol] + Calcium [extracellular space] + H2O [cytosol] => ADP [cytosol] + Calcium [cytosol] + H+ [cytosol] + Phosphate [cytosol]
   Genes: NODE_11_length_182130_cov_123_929619_42 or NODE_1_length_588375_cov_128_804852_373

3. Cytochrome oxidase bo3 (ubiquinol-8: 4 protons) (periplasm) (CYTBO3_4pp)
   4 H+ [cytosol] + 0.5 O2 [cytosol] + Ubiquinol-8 [cytosol] => H2O [cytosol] + 4 H+ [periplasm] + Ubiquinone-8 [cytosol]

4. Glucose dehydrogenase (ubiquinone-8 as acceptor) (periplasm) (GLCDpp)
   D-Glucose [periplasm] + H2O [periplasm] + Ubiquinone-8 [cytosol] => D-Gluconate [periplasm] + H+ [periplasm] + Ubiquinol-8 [cytosol]
   Genes: NODE_32_length_17577_cov_138_458743_6 or NODE_6_length_199475_cov_120_444864_30

5. NADH dehydrogenase (ubiquinone-8 ) (NADH5)
   H+ + Nicotinamide adenine dinucleotide - reduced + Ubiquinone-8 => Nicotinamide adenine dinucleotide + Ubiquinol-8  (cytosol)
   Genes: NODE_9_length_190118_cov_125_952295_90

6. NADH dehydrogenase (demethylmenaquinone-8 & 0 protons) (NADH9)
   2-Demethylmenaquinone 8 + H+ + Nicotinamide adenine dinucleotide - reduced => 2-Demethylmenaquinol 8 + Nicotinamide adenine dinucleotide  (cytosol)
   Genes: NODE_9_length_190118_cov_125_952295_90

7. NAD transhydrogenase (NADTRHD), EC 1.6.1.1, 1.6.1.2, 1.6.1.3
   Nicotinamide adenine dinucleotide + Nicotinamide adenine dinucleotide phosphate - reduced => Nicotinamide adenine dinucleotide - reduced + Nicotinamide adenine dinucleotide phosphate  (cytosol)
   Genes: NODE_1_length_588375_cov_128_804852_46 and NODE_1_length_588375_cov_128_804852_47

8. Nitrite Reductase (NADH) (NTRIR2x), EC 1.7.1.15, 1.7.1.4
   5 H+ + 3 Nicotinamide adenine dinucleotide - reduced + Nitrite => 2 H2O + 3 Nicotinamide adenine dinucleotide + Ammonium  (cytosol)
   Genes: NODE_16_length_139132_cov_121_206810_99

9. Polyphosphate kinase (PPK)
   ATP + Phosphate => ADP + Diphosphate  (cytosol)
   Genes: NODE_23_length_59425_cov_127_274769_33

10. Polyphosphate kinase (PPK2)
   ATP + Diphosphate => ADP + Inorganic triphosphate  (cytosol)
   Genes: NODE_23_length_59425_cov_127_274769_33

11. NAD(P) transhydrogenase (periplasm) (THD2pp), EC 1.6.1.1
   2 H+ [periplasm] + Nicotinamide adenine dinucleotide - reduced [cytosol] + Nicotinamide adenine dinucleotide phosphate [cytosol] => 2 H+ [cytosol] + Nicotinamide adenine dinucleotide [cytosol] + Nicotinamide adenine dinucleotide phosphate - reduced [cytosol]
   Genes: NODE_1_length_588375_cov_128_804852_46 and NODE_1_length_588375_cov_128_804852_47

12. Thioredoxin reductase (NADPH) (TRDR), EC 1.6.4.5, 1.8.1.9
   H+ + Nicotinamide adenine dinucleotide phosphate - reduced + Oxidized thioredoxin => Nicotinamide adenine dinucleotide phosphate + Reduced thioredoxin  (cytosol)
   Genes: NODE_1_length_588375_cov_128_804852_223 or NODE_1_length_588375_cov_128_804852_292 or NODE_24_length_44789_cov_149_077831_32 or NODE_3_length_273681_cov_153_812664_53

13. Cytochrome oxidase bd (menaquinol-8: 2 protons) (periplasm) (CYTBD2pp)
   2 H+ [cytosol] + Menaquinol 8 [cytosol] + 0.5 O2 [cytosol] => H2O [cytosol] + 2 H+ [periplasm] + Menaquinone 8 [cytosol]
   Genes: NODE_1_length_588375_cov_128_804852_331 and NODE_1_length_588375_cov_128_804852_333 and NODE_1_length_588375_cov_128_804852_334

14. NADH dehydrogenase (menaquinone-8 & 0 protons) (NADH10)
   H+ + Menaquinone 8 + Nicotinamide adenine dinucleotide - reduced => Menaquinol 8 + Nicotinamide adenine dinucleotide  (cytosol)
   Genes: NODE_9_length_190118_cov_125_952295_90